Pathway: Pentose and glucuronate interconversions - Dehalococcoides mccartyi VS
KEGG pathway dev00040
Organism: Dehalococcoides mccartyi VS (Prokaryotes > Bacteria > Chloroflexota > Dehalococcoides)
Genes are placed on KEGG's reference pathway by orthology. The organism may not use every step.
Class: Metabolism > Carbohydrate metabolism

[Reactions]
  Xylitol <=> D-Xylulose. Xylitol + NAD+ <=> D-Xylulose + NADH + H+ (R01896, EC 1.1.1.14). Catalysed by L-iditol 2-dehydrogenase: adh2 (DhcVS_132).
  2-Dehydro-3-deoxy-D-gluconate <=> (4S)-4,6-Dihydroxy-2,5-dioxohexanoate. 2-Dehydro-3-deoxy-D-gluconate + NAD+ <=> (4S)-4,6-Dihydroxy-2,5-dioxohexanoate + NADH + H+ (R01542, EC 1.1.1.127). Catalysed by 2-dehydro-3-deoxy-D-gluconate 5-dehydrogenase: DhcVS_642.
  D-Ribulose 5-phosphate <=> D-Xylulose 5-phosphate (R01529, EC 5.1.3.1). Catalysed by ribulose-phosphate 3-epimerase: DhcVS_582.
  D-Ribulose 1-phosphate <=> Glycerone phosphate + Glycolaldehyde (R12696, EC 4.1.2.17). Catalysed by L-fuculose-phosphate aldolase: DhcVS_1523.

[Compounds on the reference map, across all species]
Pyruvate; 2-Oxoglutarate; UDP-glucose; D-Glucose 1-phosphate; Glycerone phosphate; Glycerol; UDP-glucuronate; D-Xylose; D-Glucuronate; D-Ribulose 5-phosphate; 2-Dehydro-3-deoxy-D-gluconate; D-Arabinose; D-Xylulose 5-phosphate; L-Arabinose; Glycolaldehyde; D-Ribulose; D-Xylulose; L-Xylulose; D-Galacturonate; Xylitol; 2,5-Dioxopentanoate; Pectate; Ribitol; D-Lyxose; D-Xylonate; L-Ribulose; D-Mannonate; L-Arabitol; D-Tagaturonate; 3-Dehydro-L-gulonate; Pectin; CDP-ribitol; L-Gulonate; D-Altronate; D-Fructuronate; D-Ribitol 5-phosphate; L-Ribulose 5-phosphate; L-Lyxose; D-Arabitol; D-Xylonolactone; Digalacturonate; L-Glyceraldehyde; D-Xylono-1,4-lactone; beta-D-Glucuronoside; L-Xylulose 5-phosphate; 2-Dehydro-3-deoxy-D-xylonate; 5-Dehydro-4-deoxy-D-glucuronate; (4S)-4,6-Dihydroxy-2,5-dioxohexanoate; (4R,5S)-4,5,6-Trihydroxy-2,3-dioxohexanoate; D-Glucuronate 1-phosphate; L-Xylonate; L-Lyxonate; 4-(4-Deoxy-alpha-D-gluc-4-enuronosyl)-D-galacturonate; L-Xylulose 1-phosphate; 3-Dehydro-L-gulonate 6-phosphate; L-Galactonate; 2-Dehydro-3-deoxy-L-galactonate; 3,6-Anhydro-alpha-L-galactopyranose; 3,6-Anhydro-L-galactonate; D-Ribulose 1-phosphate; 4-Deoxy-L-threo-hex-4-enopyranuronate

[Related pathways]
  Glycolysis / Gluconeogenesis; Citrate cycle (TCA cycle); Pentose phosphate pathway; Galactose metabolism; Amino sugar and nucleotide sugar metabolism; Glycerolipid metabolism; Inositol phosphate metabolism; Riboflavin metabolism
